AGORA2 Klebsiella pneumoniae subsp pneumoniae LZ: Selenoamino acid metabolism
Organism: Klebsiella pneumoniae subsp pneumoniae LZ
5 reactions and 10 genes.
Reactions are grouped by the subsystem they have in other AGORA2 strains.

1. Cystathionine Gamma-Lyase, EC 4.4.1.1
   Water + selenomethionine ⇌ 2-Oxobutanoate + Methaneselenol + Ammonium  (cytoplasm)
   Genes: Y1W_RS0107110
   KEGG R04770

2. Se-Adenosylselenohomocysteine Hydrolase, EC 3.3.1.1
   Water + Se-Adenosylselenohomocysteine → Adenosine + Selenohomocysteine  (cytoplasm)
   Genes: WP_016946574.1 or WP_004183356.1 or Y1W_RS0112245 or Y1W_RS0109070
   MetaNetX MNXR4794

3. Selanocystathionine Beta-Synthase, EC 4.2.1.22
   Selenohomocysteine + L-serine → Water + Selenocystathionine  (cytoplasm)
   Genes: WP_032421857.1 or Y1W_RS0122705
   MetaNetX MNXR4803

4. Selenophosphate Synthase, EC 2.7.9.3
   ATP + Water + Selenide → AMP + hydrogenphosphate + Selenophosphate  (cytoplasm)
   Genes: Y1W_RS0105640 or WP_002920552.1
   MetaNetX MNXR84186

5. selenocysteine synthase, EC 2.9.1.1
   Selenophosphate + L-Seryl-tRNA(Sec) → proton + hydrogenphosphate + L-Selenocysteinyl-tRNA(Sec)  (cytoplasm)
   Genes: WP_016946517.1

Genes: Y1W_RS0107110, WP_016946574.1, WP_004183356.1, Y1W_RS0112245, Y1W_RS0109070, WP_016946517.1, WP_032421857.1, Y1W_RS0122705, Y1W_RS0105640, WP_002920552.1